# Fructose and mannose metabolism - Achromobacter sp. JD417
KEGG pathway achj00051
Organism: Achromobacter sp. JD417 (Prokaryotes > Bacteria > Betaproteobacteria > Achromobacter)
Projected from a reference pathway through KEGG orthologs, so not all of it need apply to this organism.
Only part of this genome's gene assignments is listed here.
Class: Metabolism > Carbohydrate metabolism

## GDP-Man biosynthesis, Fru-6P => GDP-Man (module M01000, complete in this genome)
Step 1: D-Fructose 6-phosphate <=> D-Mannose 6-phosphate. D-Mannose 6-phosphate <=> D-Fructose 6-phosphate (R00772, EC 5.3.1.8). Catalysed by mannose-1-phosphate guanylyltransferase / mannose-6-phosphate isomerase: LN047_18185.
Step 2: D-Mannose 6-phosphate <=> D-Mannose 1-phosphate (R01818, EC 5.4.2.8). Catalysed by phosphomannomutase / phosphoglucomutase: LN047_24445.
Step 3: D-Mannose 1-phosphate => GDP-mannose. GTP + D-Mannose 1-phosphate <=> Diphosphate + GDP-mannose (R00885, EC 2.7.7.13). Catalysed by mannose-1-phosphate guanylyltransferase / mannose-6-phosphate isomerase: LN047_18185.

## Further reactions
* GDP-mannose => GDP-4-dehydro-6-deoxy-D-mannose. GDP-mannose <=> GDP-4-dehydro-6-deoxy-D-mannose + H2O (R00888, EC 4.2.1.47). Catalysed by GDPmannose 4,6-dehydratase: gmd (LN047_18195).
* D-Fructose 1,6-bisphosphate => D-Fructose 6-phosphate. D-Fructose 1,6-bisphosphate + H2O <=> D-Fructose 6-phosphate + Orthophosphate (R00762, EC 3.1.3.11). Catalysed by fructose-1,6-bisphosphatase I: LN047_08050.
* D-Fructose 1,6-bisphosphate <=> D-Glyceraldehyde 3-phosphate. D-Fructose 1,6-bisphosphate <=> Glycerone phosphate + D-Glyceraldehyde 3-phosphate (R01068, EC 4.1.2.13). Catalysed by fructose-bisphosphate aldolase, class II: fba (LN047_21725).
* D-Glyceraldehyde 3-phosphate <=> Glycerone phosphate (R01015, EC 5.3.1.1). Catalysed by triosephosphate isomerase (TIM): tpiA (LN047_05715).
* D-Fructose 1-phosphate <=> Glycerone phosphate + D-Glyceraldehyde (R02568, EC 4.1.2.13). Catalysed by fructose-bisphosphate aldolase, class II: fba.

## Modules complete in this genome
* GDP-Man biosynthesis, Fru-6P => GDP-Man (M01000)
